One subsystem of Escherichia coli K12 SEED model (ModelSEED/ProjectNotebooks), a genome-scale metabolic model of Escherichia coli K-12: 11 reactions and 15 genes.
The model file names no subsystems; reactions are grouped by the subsystem or pathway that their identifiers have in BiGG, VMH, KEGG or MetaCyc, so a group may be only a fragment of its pathway.

1. D-Galactonate hydro-lyase, EC 4.2.1.6
   D-Galactonate → H2O + 2-Dehydro-3-deoxy-D-galactonate  (cytosol)
   Genes: peg.3628

2. ATP:2-dehydro-3-deoxy-galactonokinase, EC 2.7.1.58
   ATP + 2-Dehydro-3-deoxy-D-galactonate → ADP + 2-Dehydro-3-deoxy-D-galactonate 6-phosphate  (cytosol)
   Genes: peg.3629

3. 2-Dehydro-3-deoxy-D-galactonate-6-phosphate, EC 4.1.2.21
   2-Dehydro-3-deoxy-D-galactonate 6-phosphate ⇌ Pyruvate + Glyceraldehyde3-phosphate  (cytosol)
   Genes: peg.3628

4. D-Tagatose 1,6-bisphosphate triosephosphate lyase, EC 4.1.2.40
   D-Tagatose 1,6-biphosphate ⇌ Glycerone-phosphate + Glyceraldehyde3-phosphate  (cytosol)
   Genes: (peg.2070) or (peg.2071) or (peg.3077) or (peg.3082)

5. UDPglucose 4-epimerase, EC 5.1.3.2
   UDP-glucose ⇌ UDP-galactose  (cytosol)
   Genes: peg.745

6. UDPglucose:alpha-D-galactose-1-phosphate uridylyltransferase, EC 2.7.7.12
   UDP-glucose + D-Galactose 1-phosphate ⇌ UDP-galactose + Glucose-1-phosphate  (cytosol)
   Genes: peg.744

7. UDP-D-galactopyranose furanomutase, EC 5.4.99.9
   UDP-galactose → UDP-D-galacto-1,4-furanose  (cytosol)
   Genes: peg.2012

8. Galactitol-1-phosphate:NAD oxidoreductase, EC 1.1.1.251
   NAD + Galactitol 1-phosphate ⇌ NADH + H+ + D-Tagatose 6-phosphate  (cytosol)
   Genes: peg.2066

9. ATP:D-tagatose-6-phosphate 1-phosphotransferase, EC 2.7.1.11
   ATP + D-Tagatose 6-phosphate → ADP + D-Tagatose 1,6-biphosphate  (cytosol)
   Genes: (peg.1706) or (peg.2143) or (peg.3077) or (peg.3082)

10. alpha-D-Glucoside glucohydrolase, EC 3.2.1.20
   H2O + Melibiose → D-Glucose + Galactose  (cytosol)
   Genes: peg.4031

11. ATP:D-galactose 1-phosphotransferase, EC 2.7.1.6
   ATP + Galactose ⇌ ADP + D-Galactose 1-phosphate  (cytosol)
   Genes: (peg.743) or (peg.2021)

Subsystem: Galactose metabolism